Fatty acid activation in an organism or community that the file does not name
Subsystem of SRR9222076.asm1 (Gibbons-Lab/2021_microbiome_course_data), a genome-scale metabolic model of an organism or community that the file does not name. It holds 5 reactions and 2 genes.
The model file names no subsystems; reactions are grouped by the subsystem or pathway that their identifiers have in BiGG, VMH, KEGG or MetaCyc, so a group may be only a fragment of its pathway.

- ATP + CoA + Hexadecanoate (n-C16:0) => AMP + Palmitoyl-CoA (n-C16:0CoA) + Diphosphate in the cytosol. Fatty acid  CoA ligase  hexadecanoate (EC 6.2.1.3), encoded by k141_117_54 or k141_153_16.
- ATP + CoA + Hexadecenoate (n-C16:1) => AMP + Hexadecenoyl-CoA (n-C16:1CoA) + Diphosphate in the cytosol. Fatty acid  CoA ligase  hexadecenoate, encoded by k141_117_54 or k141_153_16.
- ATP + CoA + Octadecanoate (n-C18:0) => AMP + Diphosphate + Stearoyl-CoA (n-C18:0CoA) in the cytosol. Fatty acid  CoA ligase  octadecanoate (EC 6.2.1.3), encoded by k141_117_54 or k141_153_16.
- ATP + CoA + Octadecenoate (n-C18:1) => AMP + Octadecenoyl-CoA (n-C18:1CoA) + Diphosphate in the cytosol. Fatty acid  CoA ligase  octadecenoate, encoded by k141_117_54 or k141_153_16.
- ATP + CoA + Octanoate (n-C8:0) => AMP + Octanoyl-CoA (n-C8:0CoA) + Diphosphate in the cytosol. Fatty-acid--CoA ligase (octanoate) (EC 6.2.1.3), encoded by k141_117_54 or k141_153_16.